Pathway: Degradation of aromatic compounds - Thermodesulfobacterium commune
KEGG pathway tcm01220
Organism: Thermodesulfobacterium commune (Prokaryotes > Bacteria > Thermodesulfobacteriota > Thermodesulfobacterium)
Genes are placed on KEGG's reference pathway by orthology. The organism may not use every step.
Class: Pathway map

Microorganisms are known to be capable of degrading diverse chemical substances including man-made chemicals in the environment that are mostly aromatic compounds. This diagram illustrates combination patterns of reaction modules for biodegradation of aromatic compounds, consisting of three main types of ring dihydroxylation modules, followed by meta- or ortho-cleavage modules, together with an optional preprocessing module for converting methyl group to carboxyl group on the aromatic ring.

## Reactions
- Phenol => 4-Hydroxybenzoate. 4-Hydroxybenzoate <=> Phenol + CO2 (R01238, EC 4.1.1.61). Catalysed by flavin prenyltransferase: HL41_02940.
- 1-Hydroxymethylnaphthalene => 1-Naphthaldehyde. 1-Hydroxymethylnaphthalene + NAD+ <=> 1-Naphthaldehyde + NADH + H+ (R06917, EC 1.1.1.1). Catalysed by alcohol dehydrogenase, propanol-preferring: HL41_09075.
- (2-Naphthyl)methanol => 2-Naphthaldehyde. (2-Naphthyl)methanol + NAD+ <=> 2-Naphthaldehyde + NADH + H+ (R06927, EC 1.1.1.1). Catalysed by alcohol dehydrogenase, propanol-preferring: HL41_09075.
